Nitrogen metabolism in an organism or community that the file does not name
Subsystem of 1496.2747.PATRIC.KEGGprot.bhi (csbl/cdifficile_diet_interactions), a genome-scale metabolic model of an organism or community that the file does not name. It holds 7 reactions and 17 genes.
The model file names no subsystems; reactions are grouped by the subsystem or pathway that their identifiers have in BiGG, VMH, KEGG or MetaCyc, so a group may be only a fragment of its pathway.
Gene identifiers with a prefix, such as mzi:HWN40_01995, appear to be sequence matches in KEGG and can belong to other species.

- N2 + 16 H2O + 16 ATP + 8 Reducedferredoxin ⇌ H2 + 16 ADP + 16 Phosphate + 2 NH3 + 6 H+ + 8 Oxidizedferredoxin in the cytosol. reduced ferredoxin:dinitrogen oxidoreductase (ATP-hydrolysing) (EC 1.18.6.1), encoded by mzi:HWN40_01995 or metf:CFE53_03355.
- 7 H+ + Nitrite + 6 Reducedferredoxin ⇌ 2 H2O + NH3 + 6 Oxidizedferredoxin in the cytosol. Ferredoxin--Nitrite Reductase (EC 1.7.7.1), encoded by cdf:CD630_24310.
- Carbamate + ATP ⇌ ADP + Carbamoylphosphate in the cytosol. ATP:carbamate phosphotransferase (EC 2.7.2.2), encoded by cdf:CD630_35880 or cdf:CD630_35900 or cdf:CD630_35890 or cdf:CD630_35910 or haxi:HAALTHF_04080n.
- Hydroxylamine + NADH + 2 H+ → H2O + NAD + NH3 in the cytosol. Hydroxylamine Reductase (Nadh) (EC 1.7.1.10, 1.7.99.1), encoded by cdf:CD630_21680.
- Ethylnitronate + O2 + H+ + FMNH2 ⇌ H2O + FMN + Acetaldehyde + Nitrite in the cytosol. ethylnitronate:oxygen 2-oxidoreductase (nitrite-forming) (EC 1.13.12.16), encoded by pdc:CDIF630_02349 or amij:EQM06_11510.
- Nitrite + 3 NADH + 4 H+ → NH4OH + H2O + 3 NAD in the cytosol. ammonium-hydroxide:NADP+ oxidoreductase (EC 1.7.1.4), encoded by fva:FV113G1_06790 or cbj:H04402_01403 or cad:Curi_c17840 or ctc:CTC_02521.
- R-CN + 2 H2O ⇌ NH3 + Carboxylic acid in the cytosol. Nitrile aminohydrolase (EC 3.5.5.1, 3.5.5.2, 3.5.5.5), encoded by lrs:PX52LOC_04805 or cdf:CD630_28420.